AGORA2 Enterococcus faecalis JH1: Transport, extracellular (part 2 of 2)
Organism: Enterococcus faecalis JH1
177 reactions and 196 genes.

82. Glycyl-L-proline transport via ABC system
   ATP [cytosol] + Glycylproline [extracellular space] + H2O [cytosol] → ADP [cytosol] + Glycylproline [cytosol] + H+ [cytosol] + phosphate [cytosol]
   Genes: (EFIG_RS08320 or EFIG_RS10915) or (EFIG_RS10925 or EFIG_RS08310) or (EFIG_RS10910 or EFIG_RS08315) or (EFIG_RS08295 or EFIG_RS07765 or EFIG_RS11200 or EFIG_RS11005 or EFIG_RS09985 or EFIG_RS20750 or EFIG_RS18755 or EFIG_RS12490 or EFIG_RS14110 or EFIG_RS15450 or EFIG_RS10930)

83. Glycyl-L-tyrosine transport via ABC system
   ATP [cytosol] + Glycyl-L-tyrosine [extracellular space] + H2O [cytosol] → ADP [cytosol] + Glycyl-L-tyrosine [cytosol] + H+ [cytosol] + phosphate [cytosol]
   Genes: (EFIG_RS08320 or EFIG_RS10915) or (EFIG_RS08310 or EFIG_RS10925) or (EFIG_RS10910 or EFIG_RS08315) or (EFIG_RS10930 or EFIG_RS15450 or EFIG_RS12490 or EFIG_RS18755 or EFIG_RS14110 or EFIG_RS20750 or EFIG_RS09985 or EFIG_RS11005 or EFIG_RS11200 or EFIG_RS07765 or EFIG_RS08295)

84. Glycine Reversible Transport via Proton Symport
   Glycine [extracellular space] + H+ [extracellular space] ⇌ Glycine [cytosol] + H+ [cytosol]
   Genes: 565648.4.631_7.peg

85. guanine transport in via proton symport
   Guanine [extracellular space] + H+ [extracellular space] → Guanine [cytosol] + H+ [cytosol]

86. H2O Transport via Diffusion
   H2O [extracellular space] ⇌ H2O [cytosol]

87. Heme transport via ABC system, EC 3.6.3.41
   ATP [cytosol] + H2O [cytosol] + Protoheme [extracellular space] → ADP [cytosol] + H+ [cytosol] + Protoheme [cytosol] + phosphate [cytosol]

88. Mercury (Hg+2) ABC transporter
   ATP [cytosol] + H2O [cytosol] + Hg2+ [cytosol] → ADP [cytosol] + H+ [cytosol] + Hg2+ [extracellular space] + phosphate [cytosol]
   Genes: EFIG_RS19520 or EFIG_RS08145 or EFIG_RS07530 or EFIG_RS18290 or EFIG_RS13905

89. L-histidine reversible transport via proton symport
   H+ [extracellular space] + L-histidine [extracellular space] ⇌ H+ [cytosol] + L-histidine [cytosol]

90. Hydroxymethylpyrimidine transport via ABC
   4-Amino-5-hydroxymethyl-2-methylpyrimidine [extracellular space] + ATP [cytosol] + H2O [cytosol] → 4-Amino-5-hydroxymethyl-2-methylpyrimidine [cytosol] + ADP [cytosol] + H+ [cytosol] + phosphate [cytosol]
   Genes: 565648.4.2245_26.peg

91. Hypoxanthine Transport
   Hypoxanthine [extracellular space] ⇌ Hypoxanthine [cytosol]
   Genes: EFIG_RS08970 or EFIG_RS11610

92. L-isoleucine reversible transport via proton symport
   H+ [extracellular space] + L-isoleucine [extracellular space] ⇌ H+ [cytosol] + L-isoleucine [cytosol]
   Genes: EFIG_RS11840

93. Transport of L-Isoleucine  via Sodium Symport
   L-isoleucine [extracellular space] + Sodium [extracellular space] → L-isoleucine [cytosol] + Sodium [cytosol]
   Genes: 565648.4.1180_27.peg

94. Lactulose transport via proton symport
   H+ [extracellular space] + Lactulose [extracellular space] ⇌ H+ [cytosol] + Lactulose [cytosol]

95. Lactose transport via PEP:Pyr PTS, EC 2.8.3.1
   Lactose [extracellular space] + Phosphoenolpyruvate [cytosol] → Lactose 6-phosphate [cytosol] + Pyruvate [cytosol]
   Genes: EFIG_RS20175 or EFIG_RS20170 or EFIG_RS20175

96. L-leucine reversible transport via proton symport
   H+ [extracellular space] + L-leucine [extracellular space] ⇌ H+ [cytosol] + L-leucine [cytosol]
   Genes: EFIG_RS11840

97. Transport of L-Leucine via Sodium Symport
   L-leucine [extracellular space] + Sodium [extracellular space] → L-leucine [cytosol] + Sodium [cytosol]
   Genes: 565648.4.1180_27.peg

98. L-lysine reversible transport via proton symport
   H+ [extracellular space] + L-lysine [extracellular space] ⇌ H+ [cytosol] + L-lysine [cytosol]
   Genes: 565648.4.1176_27.peg or 565648.4.1177_25.peg

99. L-Lactate Reversible Transport via Proton Symport
   H+ [extracellular space] + L-lactate [extracellular space] ⇌ H+ [cytosol] + L-lactate [cytosol]

100. maltohexaose transport via ABC system
   ATP [cytosol] + H2O [cytosol] + Maltohexaose [extracellular space] → ADP [cytosol] + H+ [cytosol] + Maltohexaose [cytosol] + phosphate [cytosol]
   Genes: EFIG_RS13645 or EFIG_RS13640 or EFIG_RS13650

101. Maltotriose transport via ABC system, EC 3.6.3
   ATP [cytosol] + H2O [cytosol] + maltotriose [extracellular space] → ADP [cytosol] + H+ [cytosol] + maltotriose [cytosol] + phosphate [cytosol]
   Genes: EFIG_RS13640 and EFIG_RS13645 and unknown gene and EFIG_RS13650

102. maltose transport via ABC system, EC 3.6.3.19
   ATP [cytosol] + H2O [cytosol] + Maltose [extracellular space] → ADP [cytosol] + H+ [cytosol] + Maltose [cytosol] + phosphate [cytosol]
   Genes: (EFIG_RS16965 and EFIG_RS16960 and EFIG_RS16970) or EFIG_RS08445 or (EFIG_RS13640 and EFIG_RS13645 and EFIG_RS13650)

103. maltose transport via PEP:Pyr PTS
   Maltose [extracellular space] + Phosphoenolpyruvate [cytosol] → Maltose 6-phosphate [cytosol] + Pyruvate [cytosol]
   Genes: (EFIG_RS08540 or EFIG_RS12645) and unknown gene and (EFIG_RS12645 or EFIG_RS08540) and EFIG_RS07310

104. L-malate reversible transport via proton symport
   H+ [extracellular space] + L-malate [extracellular space] ⇌ H+ [cytosol] + L-malate [cytosol]

105. mannose transport via ABC transporter
   ATP [cytosol] + H2O [cytosol] + D-Mannose [extracellular space] → ADP [cytosol] + H+ [cytosol] + D-Mannose [cytosol] + phosphate [cytosol]

106. D-mannose transport via PEP:Pyr PTS
   D-Mannose [extracellular space] + Phosphoenolpyruvate [cytosol] → D-Mannose 6-phosphate [cytosol] + Pyruvate [cytosol]
   Genes: (EFIG_RS11255 or EFIG_RS10410 or EFIG_RS15965 or EFIG_RS12670) or ((EFIG_RS15980 or EFIG_RS11235 or EFIG_RS12680) and unknown gene and (EFIG_RS11245 or EFIG_RS12685 or EFIG_RS0105645 or EFIG_RS19995 or EFIG_RS12680 or EFIG_RS15975) and EFIG_RS07310 and (EFIG_RS15970 or EFIG_RS12675 or EFIG_RS11250 or EFIG_RS10415))

107. L-methionyl-L-alanine transport via ABC system
   ATP [cytosol] + H2O [cytosol] + L-methionyl-L-alanine [extracellular space] → ADP [cytosol] + H+ [cytosol] + L-methionyl-L-alanine [cytosol] + phosphate [cytosol]
   Genes: (EFIG_RS10915 or EFIG_RS08320) or (EFIG_RS08310 or EFIG_RS10925) or (EFIG_RS10910 or EFIG_RS08315) or (EFIG_RS10930 or EFIG_RS15450 or EFIG_RS18755 or EFIG_RS12490 or EFIG_RS14110 or EFIG_RS20750 or EFIG_RS09985 or EFIG_RS11005 or EFIG_RS11200 or EFIG_RS07765 or EFIG_RS08295)

108. D-methionine transport via ABC system
   ATP [cytosol] + H2O [cytosol] + D-Methionine [extracellular space] → ADP [cytosol] + H+ [cytosol] + D-Methionine [cytosol] + phosphate [cytosol]
   Genes: unknown gene and (EFIG_RS17865 or EFIG_RS16570) and (EFIG_RS16565 or WP_002362228.1 or EFIG_RS10485 or EFIG_RS17860)

109. L-methionine S-oxide transport via ABC system
   ATP [cytosol] + H2O [cytosol] + L-Methionine Sulfoxide [extracellular space] → ADP [cytosol] + H+ [cytosol] + L-Methionine Sulfoxide [cytosol] + phosphate [cytosol]
   Genes: (EFIG_RS16565 or WP_002362228.1 or EFIG_RS10485 or EFIG_RS17860) and unknown gene and (EFIG_RS16570 or EFIG_RS17865)

110. L-methionine R-oxide transport via ABC system
   ATP [cytosol] + H2O [cytosol] + L-methionine-R-sulfoxide [extracellular space] → ADP [cytosol] + H+ [cytosol] + L-methionine-R-sulfoxide [cytosol] + phosphate [cytosol]
   Genes: (EFIG_RS16565 or WP_002362228.1 or EFIG_RS10485 or EFIG_RS17860) and unknown gene and (EFIG_RS16570 or EFIG_RS17865)

111. L-methionine transport via ABC system
   ATP [cytosol] + H2O [cytosol] + L-methionine [extracellular space] → ADP [cytosol] + H+ [cytosol] + L-methionine [cytosol] + phosphate [cytosol]
   Genes: 565648.4.1760_25.peg or 565648.4.1761_24.peg or 565648.4.1762_23.peg or 565648.4.1769_28.peg or 565648.4.1770_27.peg or 565648.4.1771_26.peg or 565648.4.2033_25.peg or 565648.4.634_23.peg or 565648.4.871_23.peg or 565648.4.873_25.peg

112. Menaquinone Secretion/ Uptake (Menaquinone 8)
   Menaquinone 8 [cytosol] ⇌ Menaquinone 8 [extracellular space]

113. mannitol transport via PEP:Pyr PTS
   D-Mannitol [extracellular space] + Phosphoenolpyruvate [cytosol] → D-Mannitol 1-phosphate [cytosol] + Pyruvate [cytosol]
   Genes: (EFIG_RS19785 or EFIG_RS0106215) and unknown gene and EFIG_RS07310 and (EFIG_RS19775 or EFIG_RS0106210) and (EFIG_RS19775 or EFIG_RS0106210)

114. manganese transport via ABC system, EC 3.6.3.35
   ATP [cytosol] + H2O [cytosol] + Mn2+ [extracellular space] → ADP [cytosol] + H+ [cytosol] + Mn2+ [cytosol] + phosphate [cytosol]
   Genes: unknown gene and EFIG_RS16535 and EFIG_RS16540 and EFIG_RS16545

115. manganese transport in via proton symport
   H+ [extracellular space] + Mn2+ [extracellular space] → H+ [cytosol] + Mn2+ [cytosol]
   Genes: EFIG_RS10000 or EFIG_RS15745

116. Menaquinone 7 secretion
   Menaquinone 7 [cytosol] → Menaquinone 7 [extracellular space]

117. Transport of Thf, Extracellular
   5-Methyltetrahydrofolate [cytosol] → 5-Methyltetrahydrofolate [extracellular space]

118. Nicotinic acid transport in via ABC transporter
   ATP [cytosol] + H2O [cytosol] + Nicotinate [extracellular space] → ADP [cytosol] + H+ [cytosol] + Nicotinate [cytosol] + phosphate [cytosol]
   Genes: 565648.4.272.peg

119. Sodium Proton Antiporter (H:Na Is 1:1)
   H+ [extracellular space] + Sodium [cytosol] ⇌ H+ [cytosol] + Sodium [extracellular space]
   Genes: (EFIG_RS14425 or EFIG_RS19510) or ((WP_025186866.1 or WP_002363118.1) and (EFIG_RS19510 or EFIG_RS14425))

120. Transport of Ammonium ion, EC 3.2.1.18
   Ammonium [extracellular space] ⇌ Ammonium [cytosol]

121. NMN permease
   NMN [extracellular space] → NMN [cytosol]
   Genes: 565648.4.518_8.peg

122. O2 transport in via diffusion
   O2 [extracellular space] → O2 [cytosol]

123. Lead (Pb+2) ABC transporter
   ATP [cytosol] + H2O [cytosol] + Lead [cytosol] → ADP [cytosol] + H+ [cytosol] + Lead [extracellular space] + phosphate [cytosol]
   Genes: EFIG_RS07530 or EFIG_RS18290 or EFIG_RS19520 or EFIG_RS08145 or EFIG_RS13905

124. phosphate transport via ABC system, EC 3.6.3.27
   ATP [cytosol] + H2O [cytosol] + phosphate [extracellular space] → ADP [cytosol] + H+ [cytosol] + 2 phosphate [cytosol]
   Genes: (EFIG_RS15310 or EFIG_RS15035) and EFIG_RS15305 and EFIG_RS15300 and (EFIG_RS15295 or EFIG_RS15290)

125. Transport of Orthophosphate, EC 3.2.1.18
   H+ [extracellular space] + phosphate [extracellular space] ⇌ H+ [cytosol] + phosphate [cytosol]
   Genes: EFIG_RS17650

126. Pantothenate transport via ECF transporter
   ATP [cytosol] + H2O [cytosol] + (R)-Pantothenate [extracellular space] → ADP [cytosol] + H+ [cytosol] + phosphate [cytosol] + (R)-Pantothenate [cytosol]

127. Diphosphate export via proton symport
   H+ [cytosol] + Diphosphate [cytosol] → H+ [extracellular space] + Diphosphate [extracellular space]
   Genes: EFIG_RS17650

128. L-proline transport via ABC system
   ATP [cytosol] + H2O [cytosol] + L-proline [extracellular space] → ADP [cytosol] + H+ [cytosol] + phosphate [cytosol] + L-proline [cytosol]
   Genes: EFIG_RS07130 or EFIG_RS07135

129. Putrescine-ABC transport, EC 3.6.3.31
   ATP [cytosol] + H2O [cytosol] + Putrescine [extracellular space] → ADP [cytosol] + H+ [cytosol] + phosphate [cytosol] + Putrescine [cytosol]
   Genes: (EFIG_RS13010 or EFIG_RS18400) and unknown gene and (EFIG_RS13000 or EFIG_RS18405) and unknown gene and (EFIG_RS18410 or EFIG_RS12995) and unknown gene and (EFIG_RS13005 or EFIG_RS18415)

130. Pyridoxamine transport via ECF transporter
   ATP [cytosol] + H2O [cytosol] + Pyridoxamine [extracellular space] → ADP [cytosol] + H+ [cytosol] + phosphate [cytosol] + Pyridoxamine [cytosol]

131. Pyridoxine transport via ECF transporter
   ATP [cytosol] + H2O [cytosol] + Pyridoxine [extracellular space] → ADP [cytosol] + H+ [cytosol] + phosphate [cytosol] + Pyridoxine [cytosol]

132. Pyridoxal transport via ECF transporter
   ATP [cytosol] + H2O [cytosol] + Pyridoxal [extracellular space] → ADP [cytosol] + H+ [cytosol] + phosphate [cytosol] + Pyridoxal [cytosol]

133. Ubiquinone-8 uptake via ABC transporter
   ATP [cytosol] + H2O [cytosol] + Ubiquinone-8 [extracellular space] → ADP [cytosol] + H+ [cytosol] + phosphate [cytosol] + Ubiquinone-8 [cytosol]

134. beta-glucuronidase reaction product export R406
   R406 [cytosol] → R406 [extracellular space]

135. R788 (Fostamatinib) transport in via proton symport
   H+ [extracellular space] + R788 (Fostamatinib) [extracellular space] → H+ [cytosol] + R788 (Fostamatinib) [cytosol]

136. riboflavin transport in via proton symport
   H+ [extracellular space] + Riboflavin [extracellular space] → H+ [cytosol] + Riboflavin [cytosol]
   Genes: EFIG_RS14265

137. Postulated Transport Reaction
   Riboflavin [extracellular space] ⇌ Riboflavin [cytosol]
   Genes: 565648.4.2434.peg

138. Riboflavin Transport (ATP Dependent)
   ATP [cytosol] + H2O [cytosol] + Riboflavin [extracellular space] → ADP [cytosol] + H+ [cytosol] + phosphate [cytosol] + Riboflavin [cytosol]
   Genes: 565648.4.1314.peg

139. salicin transport via PEP:Pyr PTS
   Phosphoenolpyruvate [cytosol] + Salicin [extracellular space] → Pyruvate [cytosol] + Salicin 6-phosphate [cytosol]
   Genes: (EFIG_RS19390 or EFIG_RS14575 or EFIG_RS18170) and (EFIG_RS14575 or EFIG_RS18170 or EFIG_RS19390) and EFIG_RS07310 and unknown gene and (EFIG_RS19390 or EFIG_RS14575 or EFIG_RS18170)

140. D sorbitol transport via PEPPyr PTS
   Phosphoenolpyruvate [cytosol] + D-glucitol [extracellular space] → Pyruvate [cytosol] + D-Sorbitol 6-phosphate [cytosol]
   Genes: EFIG_RS07310 and EFIG_RS12900 and EFIG_RS12905 and EFIG_RS12910 and unknown gene

141. L-serine reversible transport via proton symport
   H+ [extracellular space] + L-serine [extracellular space] ⇌ H+ [cytosol] + L-serine [cytosol]

142. sulfate transport in via proton symport
   H+ [extracellular space] + sulfate [extracellular space] ⇌ H+ [cytosol] + sulfate [cytosol]
   Genes: WP_002371516.1 or EFIG_RS11390 or EFIG_RS08360

143. spermidine transport via ABC system, EC 3.6.3.31
   ATP [cytosol] + H2O [cytosol] + Spermidine [extracellular space] → ADP [cytosol] + H+ [cytosol] + phosphate [cytosol] + Spermidine [cytosol]
   Genes: (EFIG_RS12995 or EFIG_RS18410) and unknown gene and (EFIG_RS18415 or EFIG_RS13005) and unknown gene and (EFIG_RS18405 or EFIG_RS13000) and (EFIG_RS18400 or EFIG_RS13010) and unknown gene

144. succinate transport via proton symport
   H+ [extracellular space] + Succinate [extracellular space] ⇌ H+ [cytosol] + Succinate [cytosol]

145. sucrose transport via PEP:Pyr PTS, EC 2.7.1.69
   Phosphoenolpyruvate [cytosol] + Sucrose [extracellular space] → Pyruvate [cytosol] + Sucrose 6-phosphate [cytosol]
   Genes: (EFIG_RS17615 or EFIG_RS14545) and unknown gene and EFIG_RS07310 and (EFIG_RS14545 or EFIG_RS17615)

146. Tetrahydrofolate secretion
   5,6,7,8-Tetrahydrofolate [cytosol] → 5,6,7,8-Tetrahydrofolate [extracellular space]

147. thiamine transport via ABC system
   ATP [cytosol] + H2O [cytosol] + Thiamin [extracellular space] → ADP [cytosol] + H+ [cytosol] + phosphate [cytosol] + Thiamin [cytosol]
   Genes: 565648.4.1003.peg

148. Thiamine Transport in via Proton Antiport
   H+ [cytosol] + Thiamin [extracellular space] ⇌ H+ [extracellular space] + Thiamin [cytosol]
   Genes: EFIG_RS10175

149. L-threonine reversible transport via proton symport
   H+ [extracellular space] + L-threonine [extracellular space] ⇌ H+ [cytosol] + L-threonine [cytosol]

150. Trimethylamine N-oxide transport via proton symport, reversible
   H+ [extracellular space] + Trimethylamine N-oxide [extracellular space] ⇌ H+ [cytosol] + Trimethylamine N-oxide [cytosol]

151. Trimethylamine transport via proton symport, reversible
   H+ [extracellular space] + trimethylamine [extracellular space] ⇌ H+ [cytosol] + trimethylamine [cytosol]

152. trehalose transport via PEP:Pyr PTS, EC 2.7.1.69
   Phosphoenolpyruvate [cytosol] + Trehalose [extracellular space] → Pyruvate [cytosol] + alpha,alpha-Trehalose 6-phosphate [cytosol]
   Genes: unknown gene and EFIG_RS16920 and EFIG_RS16920 and EFIG_RS07310

153. L-tryptophan reversible transport via proton symport
   H+ [extracellular space] + L-tryptophan [extracellular space] ⇌ H+ [cytosol] + L-tryptophan [cytosol]

154. Tyramine transport in via proton symport reversible
   H+ [extracellular space] + Tyramine [extracellular space] ⇌ H+ [cytosol] + Tyramine [cytosol]

155. L-tyrosine reversible transport via proton symport
   H+ [extracellular space] + L-tyrosine [extracellular space] ⇌ H+ [cytosol] + L-tyrosine [cytosol]
   Genes: 565648.4.419.peg

156. uracil transport in via proton symport
   H+ [extracellular space] + uracil [extracellular space] → H+ [cytosol] + uracil [cytosol]
   Genes: EFIG_RS10175 or (EFIG_RS15110 or WP_002357410.1)

157. L-valine reversible transport via proton symport
   H+ [extracellular space] + L-valine [extracellular space] ⇌ H+ [cytosol] + L-valine [cytosol]
   Genes: EFIG_RS11840

158. L-Valine Transport in via Sodium Symport
   Sodium [extracellular space] + L-valine [extracellular space] → Sodium [cytosol] + L-valine [cytosol]
   Genes: 565648.4.1180_27.peg

159. xanthine transport in via proton symport
   H+ [extracellular space] + Xanthine [extracellular space] → H+ [cytosol] + Xanthine [cytosol]
   Genes: 565648.4.1892.peg or 565648.4.1978.peg

160. zinc transport via ABC system, EC 3.6.3.5
   ATP [cytosol] + H2O [cytosol] + Zinc [extracellular space] → ADP [cytosol] + H+ [cytosol] + phosphate [cytosol] + Zinc [cytosol]
   Genes: (EFIG_RS07650 or EFIG_RS12515) and EFIG_RS12510 and EFIG_RS12520

161. Major Facilitator (Mfs) Tcdb:2.A.18.6.3
   L-glutamate [extracellular space] + Sodium [extracellular space] → L-glutamate [cytosol] + Sodium [cytosol]
   Genes: EFIG_RS19685

162. Major Facilitator(MFS) TCDB:2.A.1.14.6
   Chloride [extracellular space] ⇌ Chloride [cytosol]

163. 7-Aminoclonazepam transport, reversible, hypothetical reaction
   7-Aminoclonazepam [extracellular space] ⇌ 7-Aminoclonazepam [cytosol]

164. 7-Amino Nitrozepam transport, reversible, hypothetical reaction
   7-Amino Nitrozepam [extracellular space] ⇌ 7-Amino Nitrozepam [cytosol]

165. Chloramphenicol transport, reversible, hypothetical reaction
   Chloramphenicol [extracellular space] ⇌ Chloramphenicol [cytosol]

166. Clonazepam transport, reversible, hypothetical reaction
   Clonazepam [extracellular space] ⇌ Clonazepam [cytosol]

167. Nitrosochloramphenicol transport, reversible, hypothetical reaction
   Nitrosochloramphenicol [extracellular space] ⇌ Nitrosochloramphenicol [cytosol]

168. Nitrazepam transport, reversible, hypothetical reaction
   Nitrazepam, Benzalin, Neozepam [extracellular space] ⇌ Nitrazepam, Benzalin, Neozepam [cytosol]

169. Copper transport via ABC system, EC 3.6.3.4
   ATP [cytosol] + Cu2+ [extracellular space] + H2O [cytosol] → ADP [cytosol] + Cu2+ [cytosol] + H+ [cytosol] + phosphate [cytosol]
   Genes: WP_002364987.1 or EFIG_RS13905 or WP_002364734.1 or EFIG_RS19520 or EFIG_RS08145 or EFIG_RS18290 or EFIG_RS07530

170. Copper export via ATPase, EC 3.6.3, 3.6.3.4
   ATP [cytosol] + Cu2+ [cytosol] + H2O [cytosol] → ADP [cytosol] + Cu2+ [extracellular space] + H+ [cytosol] + phosphate [cytosol]
   Genes: EFIG_RS08145 or EFIG_RS19520 or EFIG_RS07530 or EFIG_RS18290 or EFIG_RS13905 or WP_002364734.1 or WP_002364987.1

171. potassium transport via uniport reversible (facilitated diffusion)
   potassium [extracellular space] ⇌ potassium [cytosol]

172. potassium proton antiporter irreversible
   H+ [extracellular space] + potassium [cytosol] → H+ [cytosol] + potassium [extracellular space]
   Genes: EFIG_RS19505 or EFIG_RS06490

173. ammonium transport out via K+ antiport
   potassium [cytosol] + Ammonium [extracellular space] → potassium [extracellular space] + Ammonium [cytosol]
   Genes: EFIG_RS06905

174. magnesium transport via ABC system, EC 3.6.3.2
   ATP [cytosol] + H2O [cytosol] + magnesium [extracellular space] → ADP [cytosol] + H+ [cytosol] + magnesium [cytosol] + phosphate [cytosol]

175. magnesium transport in/out via permease (no H+)
   magnesium [cytosol] ⇌ magnesium [extracellular space]
   Genes: EFIG_RS08700

176. D-ribose transport out via ABC system
   ATP [cytosol] + H2O [cytosol] + D-ribose [cytosol] → ADP [cytosol] + H+ [cytosol] + phosphate [cytosol] + D-ribose [extracellular space]
   Genes: unknown genes and EFIG_RS11585

177. D-ribose transport via ABC system, EC 3.6.3.17
   ATP [cytosol] + H2O [cytosol] + D-ribose [extracellular space] → ADP [cytosol] + H+ [cytosol] + phosphate [cytosol] + D-ribose [cytosol]
   Genes: unknown genes and EFIG_RS11585) or EFIG_RS11590